A KEGG organism pathway
Organism: Advenella kashmirensis (Prokaryotes > Bacteria > Betaproteobacteria > Advenella)
Derived from the reference map by orthology, which does not show that the pathway is active here.

Reaction sequence 1:
Step 1: Nitrate => Nitrite. Nitrite + Acceptor + H2O <=> Nitrate + Reduced acceptor (R00798, EC 1.7.99.-). Catalysed by nitrate reductase / nitrite oxidoreductase, alpha subunit: narZ (TKWG_00385); nitrate reductase / nitrite oxidoreductase, beta subunit: narH (TKWG_00405); nitrate reductase gamma subunit: TKWG_00415. Alternatively: Nitrate + Hydroquinone <=> Nitrite + Quinone + H2O (R09497, EC 1.7.5.1). Catalysed by nitrate reductase / nitrite oxidoreductase, alpha subunit: narZ; nitrate reductase / nitrite oxidoreductase, beta subunit: narH; nitrate reductase gamma subunit: TKWG_00415.
Step 2: Nitrite => Ammonia. Ammonia + 3 NAD+ + 2 H2O <=> Nitrite + 3 NADH + 3 H+ (R00787, EC 1.7.1.4). Catalysed by nitrite reductase [NAD(P)H] small subunit: TKWG_06055; nitrite reductase [NAD(P)H] large subunit: TKWG_06050.

Name of this pathway: Nitrogen cycle - Advenella kashmirensis
KEGG pathway aka01310
Class: Pathway map

This map is essentially the same as map00910 Nitrogen metabolism, but an emphasis here is how chemical compounds are transformed as a biogeochemical cycle and how different microorganisms are involved in specific transformation processes represented by KEGG module M numbers. They include: nitrogen fixation of converting atmospheric nitrogen to ammonia by diazotrophs, such as Rhizobium and Klebsiella, nitrification or oxidation of ammonia to nitrite and nitrate by denitrifying bacteria, such as Nitrosospira, denitrification or reduction of nitrate ultimately to molecular nitrogen by denitrifying bacteria, such as Pseudomonas, dissimilatory nitrate reduction from nitrate to ammonia by many bacteria including Enterobacteria, and annamox or anaerobic ammonium oxidation for conversion of nitrite and ammonium ion directly to molecular nitrogen by certain Planctomycetota. In the nitrogen cycle, eukaryotes are involved only in the energy-consuming assimilatory nitrate reduction. More details of organism groups responsible for each transformation step can be viewed from Taxonomy mapping.
